A KEGG organism pathway
Organism: Fulvia fulva (Eukaryotes > Fungi > Ascomycetes > Dothideomycetes)
Derived from the reference map by orthology, which does not show that the pathway is active here.

[Reactions]
Benzoate => 4-Hydroxybenzoate. Benzoate + [Reduced NADPH---hemoprotein reductase] + Oxygen <=> 4-Hydroxybenzoate + [Oxidized NADPH---hemoprotein reductase] + H2O (R01295, EC 1.14.14.92). Catalysed by benzoate 4-monooxygenase: CLAFUR5_07071.
epsilon-Caprolactone => 6-Hydroxyhexanoic acid. epsilon-Caprolactone + H2O <=> 6-Hydroxyhexanoic acid (R03751, EC 3.1.1.17). Catalysed by gluconolactonase: CLAFUR5_09084.
6-Hydroxyhexanoic acid => Adipate semialdehyde. 6-Hydroxyhexanoic acid + NADP+ <=> Adipate semialdehyde + NADPH + H+ (R05231, EC 1.1.1.2). Catalysed by alcohol dehydrogenase (NADP+): CLAFUR5_00844, CLAFUR5_00845, CLAFUR5_02020, CLAFUR5_03913, CLAFUR5_05589, CLAFUR5_06047, CLAFUR5_06425, CLAFUR5_06692.
1-Hydroxymethylnaphthalene => 1-Naphthaldehyde. 1-Hydroxymethylnaphthalene + NAD+ <=> 1-Naphthaldehyde + NADH + H+ (R06917, EC 1.1.1.1). Catalysed by S-(hydroxymethyl)glutathione dehydrogenase / alcohol dehydrogenase: CLAFUR5_01044; alcohol dehydrogenase, propanol-preferring: CLAFUR5_02021, CLAFUR5_02047, CLAFUR5_07883, CLAFUR5_09360, CLAFUR5_10978.
(2-Naphthyl)methanol => 2-Naphthaldehyde. (2-Naphthyl)methanol + NAD+ <=> 2-Naphthaldehyde + NADH + H+ (R06927, EC 1.1.1.1). Catalysed by S-(hydroxymethyl)glutathione dehydrogenase / alcohol dehydrogenase: CLAFUR5_01044; alcohol dehydrogenase, propanol-preferring: CLAFUR5_02021, CLAFUR5_02047, CLAFUR5_07883, CLAFUR5_09360, CLAFUR5_10978.

The pathway described above: Degradation of aromatic compounds - Fulvia fulva
KEGG pathway ffu01220
Class: Pathway map
